Organism: Rattus norvegicus
Category: Metabolic

## Description
A triglyceride (TG, triacylglycerol, TAG, or triacylglyceride) is an ester derived from glycerol and three fatty acids. Triglycerides are the main constituents of body fat in humans and other animals, as well as vegetable fat. They are also present in the blood to enable the bidirectional transference of adipose fat and blood glucose from the liver, and are a major component of human skin oils (Wikipedia). De novo biosynthesis of triglycerides is also known as the phosphatidic acid pathway, and it is mainly associated with the liver and adipose tissue. All membrane-localized enzymes are coloured dark green in the image. First, dihydroxyacetone phosphate (or glycerone phosphate) from glycolysis is used by the cytosolic enzyme glycerol-3-phosphate dehydrogenase [NAD(+)] to synthesize sn-glycerol 3-phosphate. Second, the mitochondrial outer membrane enzyme glycerol-3-phosphate acyltransferase esterifies an acyl-group to the sn-1 position of sn-glycerol 3-phosphate to form 1-acyl-sn-glycerol 3-phosphate (lysophosphatidic acid or LPA). The next three steps are localized to the endoplasmic reticulum membrane. The enzyme 1-acyl-sn-glycerol-3-phosphate acyltransferase converts LPA into phosphatidic acid (1,2-diacyl-sn-glycerol 3-phosphate) by esterifying an acyl-group to the sn-2 position of the glycerol backbone. Next, magnesium-dependent phosphatidate phosphatase catalyzes the conversion of phosphatidic acid into diacylglycerol. Last, the enzyme diacylglycerol O-acyltransferase synthesizes triacylglycerol from diacylglycerol and a fatty acyl-CoA.

## Steps
1. NADH + Dihydroxyacetone phosphate + Hydrogen Ion => NAD + Glycerol 3-phosphate; catalyst: Glycerol-3-phosphate dehydrogenase [NAD(+)], cytoplasmic (Gpd1l)
2. Eicosanoyl-CoA + Glycerol 3-phosphate => Coenzyme A + LPA(20:0/0:0); catalyst: Glycerol-3-phosphate acyltransferase 2, mitochondrial (Gpat2)
3. Transport: LPA(20:0/0:0) [Mitochondrial Outer Membrane] => LPA(20:0/0:0) [Endoplasmic Reticulum Membrane]
4. LPA(20:0/0:0) + Isododecanoyl-CoA => Coenzyme A + PA(20:0/i-12:0); catalyst: 1-acylglycerol-3-phosphate O-acyltransferase 1
5. Water + PA(20:0/i-12:0) => DG(20:0/i-12:0/0:0) + Phosphate; catalyst: Lipin 2
6. DG(20:0/i-12:0/0:0) + Isotetradecanoyl-CoA => Coenzyme A + TG(20:0/i-12:0/i-14:0); catalyst: Diacylglycerol O-acyltransferase (Dgat1)

## Linked pathways
Glycolysis via Dihydroxyacetone phosphate

## Proteins
Glycerol-3-phosphate dehydrogenase [NAD(+)] (Gpd1l, D3ZAP9); Glycerol-3-phosphate acyltransferase 2, mitochondrial (Gpat2, D3ZI76); 1-acylglycerol-3-phosphate O-acyltransferase 1; Lipin 2; Diacylglycerol O-acyltransferase 1 (Dgat1, Q9ERM3)

## Metabolites
Coenzyme A; DG(20:0/i-12:0/0:0); Dihydroxyacetone phosphate; Eicosanoyl-CoA; Glycerol 3-phosphate; Hydrogen Ion; Isododecanoyl-CoA; Isotetradecanoyl-CoA; LPA(20:0/0:0); NAD; NADH; PA(20:0/i-12:0); Phosphate; TG(20:0/i-12:0/i-14:0); Water

Pathway: De Novo Triacylglycerol Biosynthesis TG(20:0/i-12:0/i-14:0) (SMP0105654, PW106695)